One subsystem of 2014_05_05_model (marichards/methanococcus), a genome-scale metabolic model of Methanococcus maripaludis S2: 6 reactions and 4 genes.
The model file names no subsystems; reactions are grouped by the subsystem or pathway that their identifiers have in BiGG, VMH, KEGG or MetaCyc, so a group may be only a fragment of its pathway.

1. ATP:4-amino-5-hydroxymethyl-2-methylpyrimidine 5-phosphotransferase, EC 2.7.1.49
   ATP + Toxopyrimidine <-> ADP + 4-Amino-5-phosphomethyl-2-methylpyrimidine  (cytosol)
   Genes: fig|267377.1.peg.1639

2. ATP:4-amino-2-methyl-5-phosphomethylpyrimidine phosphotransferase, EC 2.7.4.7
   ATP + 4-Amino-5-phosphomethyl-2-methylpyrimidine <-> ADP + 4-Amino-2-methyl-5-diphosphomethylpyrimidine  (cytosol)
   Genes: fig|267377.1.peg.1639

3. 2-Methyl-4-amino-5-hydroxymethylpyrimidine-diphosphate:4-methyl-5-, EC 2.5.1.3
   H + 4-Amino-2-methyl-5-diphosphomethylpyrimidine + 4-Methyl-5-2-phosphoethyl-thiazole <-> PPi + Thiamine_phosphate  (cytosol)
   Genes: fig|267377.1.peg.1139

4. ATP:thiamin-phosphate phosphotransferase, EC 2.7.4.16
   ATP + Thiamine_phosphate <-> ADP + TPP  (cytosol)
   Genes: fig|267377.1.peg.1124

5. ATP:4-methyl-5-(2-hydroxyethyl)-thiazole 2-phosphotransferase, EC 2.7.1.50
   ATP + 4-Methyl-5-2-hydroxyethyl-thiazole <-> ADP + 4-Methyl-5-2-phosphoethyl-thiazole  (cytosol)
   Genes: fig|267377.1.peg.1138

6. ATP:thiamine phosphotransferase, EC 2.7.1.89
   ATP + Thiamin -> ADP + Thiamine_phosphate  (cytosol)
   Genes: unknown gene

Genes: fig|267377.1.peg.1639, fig|267377.1.peg.1139, fig|267377.1.peg.1124, fig|267377.1.peg.1138

Subsystem: Thiamine metabolism